One subsystem of Faecalibacterium prausnitzii A2-165 (pvilaca/metabolicmodels), a genome-scale metabolic model of Faecalibacterium prausnitzii: 1 reaction.

Boundary reactions, boundary, both ways: Cadmium.

Subsystem: Cadmium/Exchange